Vitamin B6 metabolism in Burkholderia cepacia
Subsystem of 292.416 (emmamglass/ProbioticsAndWomensHealth), a genome-scale metabolic model of Burkholderia cepacia. It holds 15 reactions and 20 genes.
The model file names no subsystems; reactions are grouped by the subsystem or pathway that their identifiers have in BiGG, VMH, KEGG or MetaCyc, so a group may be only a fragment of its pathway.
Identifiers like bcep:APZ15_01405 are KEGG genes, often of other species, which seem to stand in for this genome's matching genes.

1. NAD-dependent threonine 4-phosphate dehydrogenase (rxn03951_c), EC 1.1.1.262
   4-(Phosphonooxy)-threonine + NAD <=> 2-Amino-3-oxo-4-phosphonooxybutyrate + NADH + H+  (cytosol)
   Genes: bcep:APZ15_01405 or rhj:HZY79_12550

2. rxn05116 (rxn05116_c)
   H+ + 2-Amino-3-oxo-4-phosphonooxybutyrate => 3-Amino-2-oxopropyl phosphate + CO2  (cytosol)
   Genes: bcep:APZ15_01405 or rhj:HZY79_12550

3. pyridoxine 5'-phosphate synthase (rxn04070_c), EC 2.6.99.2
   3-Amino-2-oxopropyl phosphate + 1-deoxy-D-xylulose5-phosphate => 2 H2O + Phosphate + H+ + Pyridoxine phosphate  (cytosol)
   Genes: bcep:APZ15_09390 or ctt:CtCNB1_0984 or dsf:UWK_02766

4. 2.7.1.35 (Plastidal) (rxn38692_c), EC 2.7.1.-
   Pyridoxol + ATP <=> Pyridoxine phosphate + ADP + H+  (cytosol)
   Genes: bur:Bcep18194_A4279 or rsk:RSKD131_0231

5. 1.4.3.5 (Plastidal) (rxn38693_c)
   O2 + Pyridoxine phosphate => Pyridoxal phosphate + H2O2  (cytosol)
   Genes: bcep:APZ15_21895 or aer:AERYTH_12575 or bcep:APZ15_00755 or bcep:APZ15_13330

6. Rxnbwi-11.D (rxn38691_c), EC 2.7.1.35
   Pyridoxal + ATP <=> Pyridoxal phosphate + ADP + H+  (cytosol)
   Genes: bur:Bcep18194_A4279 or rsk:RSKD131_0231

7. 2.7.1.35 (Plastidal) (rxn38694_c)
   PM + ATP <=> Pyridoxamine phosphate + ADP + H+  (cytosol)
   Genes: bur:Bcep18194_A4279 or rsk:RSKD131_0231

8. 1.4.3.5 (Plastidal) (rxn31960_c)
   H2O + O2 + Pyridoxamine phosphate => NH3 + Pyridoxal phosphate + H2O2  (cytosol)
   Genes: bcep:APZ15_21895 or aer:AERYTH_12575 or bcep:APZ15_00755 or bcep:APZ15_13330

9. rxn11565 (rxn11565_c), EC 1.1.1.-
   4-Pyridoxate + NAD <=> 5-Formyl-3-hydroxy-2-methylpyridine-4-carboxylate + NADH + H+  (cytosol)
   Genes: mci:Mesci_2016

10. Pyridoxine:oxygen oxidoreductase (deaminating) (rxn01252_c), EC 1.1.3.12, 1.4.3.5
   O2 + Pyridoxol => H2O2 + Pyridoxal  (cytosol)
   Genes: bcep:APZ15_21895 or aer:AERYTH_12575 or bcep:APZ15_00755 or bcep:APZ15_13330

11. PYRIDOXINE-4-DEHYDROGENASE-RXN (rxn38275_c), EC 1.1.1.65
   NADP + Pyridoxol <=> NADPH + H+ + Pyridoxal  (cytosol)
   Genes: bur:Bcep18194_B2855 or bceo:I35_4481 or rru:Rru_A1059 or bur:Bcep18194_B1236

12. Pyridoxamine:oxygen oxidoreductase (deaminating) (rxn01251_c), EC 1.4.3.5
   PM + H2O + O2 => NH3 + H2O2 + Pyridoxal  (cytosol)
   Genes: bcep:APZ15_21895 or aer:AERYTH_12575 or bcep:APZ15_00755 or bcep:APZ15_13330

13. O-Phospho-4-hydroxy-L-threonine phospho-lyase (adding water) (rxn03446_c), EC 4.2.3.1
   H2O + 4-(Phosphonooxy)-threonine => 4-Hydroxy-L-threonine + Phosphate  (cytosol)
   Genes: bcep:APZ15_14220 or camp:CFT03427_1061

14. 3-Hydroxy-2-methylpyridine-4,5-dicarboxylate 4-carboxy-lyase (rxn02477_c), EC 4.1.1.51
   3-Hydroxy-2-methylpyridine-4,5-dicarboxylate + H+ <=> 3-Hydroxy-2-methylpyridine-5-carboxylate + CO2  (cytosol)
   Genes: mesp:C1M53_04610

15. O-Phospho-4-hydroxy-L-threonine:2-oxoglutarate aminotransferase (rxn03445_c), EC 2.6.1.52
   4-(Phosphonooxy)-threonine + 2-Oxoglutarate <=> 2-Oxo-3-hydroxy-4-phosphobutanoate + L-Glutamate  (cytosol)
   Genes: bcep:APZ15_08910